bg11-EX_photon_e:478.046-control_9h_30Context_Model (extrevaro/e-merlin): Transport, Inner Membrane
Organism: an organism or community that the file does not name
9 reactions and 20 genes.
The model file names no subsystems; reactions are grouped by the subsystem or pathway that their identifiers have in BiGG, VMH, KEGG or MetaCyc, so a group may be only a fragment of its pathway.

1. Bicarbonate transport (Na/HCO3 cotransport periplasme)
   Sodium [periplasm] + Bicarbonate [periplasm] -> Bicarbonate [cytosol] + Sodium [cytosol]
   Genes: SGL_RS09335 or SGL_RS15100

2. D-glucose transport in via proton symport (periplasm)
   H+ [periplasm] + D-Glucose [periplasm] <-> D-Glucose [cytosol] + H+ [cytosol]
   Genes: SGL_RS13045

3. Putrescine transport via ABC system (periplasm), EC 3.6.3.31
   H2O [cytosol] + ATP C10H12N5O13P3 [cytosol] + Putrescine [periplasm] -> ADP C10H12N5O10P2 [cytosol] + H+ [cytosol] + Putrescine [cytosol] + Phosphate [cytosol]
   Genes: SGL_RS12030

4. Spermidine transport via ABC system (periplasm), EC 3.6.3.31
   H2O [cytosol] + ATP C10H12N5O13P3 [cytosol] + Spermidine [periplasm] -> ADP C10H12N5O10P2 [cytosol] + H+ [cytosol] + Phosphate [cytosol] + Spermidine [cytosol]
   Genes: SGL_RS12030

5. Copper transport via ABC system (periplasm), EC 3.6.3.4
   H2O [cytosol] + ATP C10H12N5O13P3 [cytosol] + Copper [periplasm] -> ADP C10H12N5O10P2 [cytosol] + H+ [cytosol] + Phosphate [cytosol] + Copper [cytosol]
   Genes: SGL_RS05435 or SGL_RS12475

6. Nitrate transport via ABC system (periplasm), EC 3.6.3.26
   H2O [cytosol] + ATP C10H12N5O13P3 [cytosol] + Nitrate [periplasm] -> ADP C10H12N5O10P2 [cytosol] + H+ [cytosol] + Phosphate [cytosol] + Nitrate [cytosol]
   Genes: (SGL_RS05565 and SGL_RS05570 and SGL_RS06585 and SGL_RS06595) or (SGL_RS05565 and SGL_RS06585 and SGL_RS06590 and SGL_RS06595) or (SGL_RS05570 and SGL_RS06580 and SGL_RS06585 and SGL_RS06595) or (SGL_RS06580 and SGL_RS06585 and SGL_RS06590 and SGL_RS06595) or (SGL_RS05565 and SGL_RS05570 and SGL_RS05575 and SGL_RS06585 and SGL_RS15515) or (SGL_RS05565 and SGL_RS05575 and SGL_RS06585 and SGL_RS06590 and SGL_RS15515) or (SGL_RS05570 and SGL_RS05575 and SGL_RS06580 and SGL_RS06585 and SGL_RS15515) or (SGL_RS05575 and SGL_RS06580 and SGL_RS06585 and SGL_RS06590 and SGL_RS15515)

7. Manganese (Mn+2) transport in via proton symport (periplasm)
   H+ [periplasm] + Manganese [periplasm] -> H+ [cytosol] + Manganese [cytosol]
   Genes: SGL_RS08810 and SGL_RS08815 and SGL_RS08820

8. H2O transport via diffusion (periplasm)
   H2O [periplasm] <-> H2O [cytosol]
   Genes: SGL_RS08525

9. Calcium transport via ABC system (periplasm), EC 3.6.3, 3.6.3.8
   H2O [cytosol] + ATP C10H12N5O13P3 [cytosol] + Calcium [periplasm] -> ADP C10H12N5O10P2 [cytosol] + H+ [cytosol] + Phosphate [cytosol] + Calcium [cytosol]
   Genes: SGL_RS08700 or SGL_RS16270